One subsystem of tarmodel_candida (hongzhonglu/AlphaGEM), a genome-scale metabolic model of an organism or community that the file does not name: 7 reactions and 7 genes.
The model file names no subsystems; reactions are grouped by the subsystem or pathway that their identifiers have in BiGG, VMH, KEGG or MetaCyc, so a group may be only a fragment of its pathway.

- L-serine + THF <=> 5,10-methylenetetrahydrofolate + H2O + L-glycine in the mitochondrion. glycine hydroxymethyltransferase (EC 2.1.2.1), encoded by O13426 or A0A1D8PRB3. PMID 22672422, 8852837. KEGG R00945; MetaNetX MNXR100142. alternative MetaNetX ID MNXR124474 (PR #220)
- L-glycine + H+ + succinyl-CoA => carbon dioxide + 5-aminolevulinate + coenzyme A in the mitochondrion. 5-aminolevulinate synthase (EC 2.3.1.37), encoded by O94069. KEGG R00830; MetaNetX MNXR95695.
- L-glycine + lipoamide + H+ => carbon dioxide + S(8)-aminomethyldihydrolipoamide in the mitochondrion. glycine-cleavage complex (lipoamide) (EC 1.4.4.2, 1.8.1.4, 2.1.2.10), encoded by Q5AKX1 and A0A1D8PPW9 and Q59RQ6 and A0A1D8PE97. MetaNetX MNXR100065.
- THF + S(8)-aminomethyldihydrolipoamide => 5,10-methylenetetrahydrofolate + dihydrolipoamide + ammonium in the mitochondrion. glycine-cleavage system (lipoamide) (EC 1.4.4.2, 1.8.1.4, 2.1.2.10), encoded by Q5AKX1 and A0A1D8PPW9 and Q59RQ6 and A0A1D8PE97.
- L-glycine + lipoylprotein => carbon dioxide + S(8)-aminomethyldihydrolipoylprotein in the mitochondrion. glycine-cleavage complex (lipoylprotein) (EC 1.4.4.2, 1.8.1.4, 2.1.2.10), encoded by Q5AKX1 and A0A1D8PPW9 and Q59RQ6 and A0A1D8PE97. KEGG R03425; MetaNetX MNXR100067. model.S(606,395) curated (PR #222)
- S(8)-aminomethyldihydrolipoylprotein + THF + H+ => 5,10-methylenetetrahydrofolate + dihydrolipoylprotein + ammonium in the mitochondrion. glycine-cleavage complex (lipoylprotein) (EC 1.4.4.2, 1.8.1.4, 2.1.2.10), encoded by Q5AKX1 and A0A1D8PPW9 and Q59RQ6 and A0A1D8PE97. KEGG R04125; MetaNetX MNXR100068. MetaNetX ID curated (PR #220) | KEGG ID curated (PR #220) | model.S(606,396) curated (PR #222)
- dihydrolipoylprotein + NAD => lipoylprotein + H+ + NADH in the mitochondrion. glycine-cleavage complex (lipoylprotein) (EC 1.4.4.2, 1.8.1.4, 2.1.2.10), encoded by Q5AKX1 and A0A1D8PPW9 and Q59RQ6 and A0A1D8PE97. KEGG R03815; MetaNetX MNXR100069.

Genes: O94069, O13426, A0A1D8PRB3, Q5AKX1, A0A1D8PPW9, Q59RQ6, A0A1D8PE97

Subsystem: Glycine, serine and threonine metabolism